# Cardiolipin Biosynthesis CL(a-13:0/i-21:0/i-16:0/i-19:0) (SMP0048346, PW049252)

Organism: Homo sapiens
Category: Metabolite Pathway / Disease

## Summary
Cardiolipin (CL) is an important component of the inner mitochondrial membrane where it constitutes about 20% of the total lipid composition. It is essential for the optimal function of numerous enzymes that are involved in mitochondrial energy metabolism. (Wikipedia) Cardiolipin biosynthesis occurs mainly in the mitochondria, but there also exists an alternative synthesis route for CDP-diacylglycerol that takes place in the endoplasmic reticulum. This second route may supplement this pathway. All membrane-localized enzymes are coloured dark green in the image. First, dihydroxyacetone phosphate (or glycerone phosphate) from glycolysis is used by the cytosolic enzyme glycerol-3-phosphate dehydrogenase [NAD(+)] to synthesize sn-glycerol 3-phosphate. Second, the mitochondrial outer membrane enzyme glycerol-3-phosphate acyltransferase esterifies an acyl-group to the sn-1 position of sn-glycerol 3-phosphate to form 1-acyl-sn-glycerol 3-phosphate (lysophosphatidic acid or LPA). Third, the enzyme 1-acyl-sn-glycerol-3-phosphate acyltransferase converts LPA into phosphatidic acid (PA or 1,2-diacyl-sn-glycerol 3-phosphate) by esterifying an acyl-group to the sn-2 position of the glycerol backbone. PA is then transferred to the inner mitochondrial membrane to continue cardiolipin synthesis. Fourth, magnesium-dependent phosphatidate cytidylyltransferase catalyzes the conversion of PA into CDP-diacylglycerol. Fifth, CDP-diacylglycerol--glycerol-3-phosphate 3-phosphatidyltransferase synthesizes phosphatidylglycerophosphate (PGP). Sixth, phosphatidylglycerophosphatase and protein-tyrosine phosphatase dephosphorylates PGP to form phosphatidylglycerol (PG). Last, cardiolipin synthase catalyzes the synthesis of cardiolipin by transferring a phosphatidyl group from a second CDP-diacylglycerol to PG. It requires a divalent metal cation cofactor. Newly synthesized cardiolipins undergo remodeling, a process carried out by the enzyme tafazzin. A mutated tafazzin gene disrupts this post-synthetic remodeling and causes Barth syndrome (BTHS), an X-linked human disease (PMID: 16973164). BTHS patients seem to lack acyl specificity and consequently, many potential cardiolipin species can exist (PMID: 16226238).

## Proteins
Phosphatidate cytidylyltransferase 2 (CDS2, O95674); Cardiolipin synthase (CRLS1, Q9UJA2); CDP-diacylglycerol--glycerol-3-phosphate 3-phosphatidyltransferase, mitochondrial (PGS1, Q32NB8); Glycerol-3-phosphate acyltransferase 1, mitochondrial (GPAM, Q9HCL2); Glycerol-3-phosphate dehydrogenase [NAD(+)], cytoplasmic (GPD1, P21695); Phosphatidylglycerophosphatase and protein-tyrosine phosphatase 1 (PTPMT1, Q8WUK0); 1-acyl-sn-glycerol-3-phosphate acyltransferase epsilon (AGPAT5, Q9NUQ2)

## Metabolites
Anteisotridecanoyl-CoA; CDP-DG(a-13:0/i-21:0); CDP-DG(i-16:0/i-19:0); CL(a-13:0/i-21:0/i-16:0/i-19:0); Coenzyme A; Cytidine monophosphate; Cytidine triphosphate; Dihydroxyacetone phosphate; Glycerol 3-phosphate; Hydrogen Ion; Isoheneicosanoyl-CoA; LPA(a-13:0/0:0); NAD; NADH; PA(a-13:0/i-21:0); PG(a-13:0/i-21:0); PGP(a-13:0/i-21:0); Phosphate; Pyrophosphate; Water

## Reactions
1. NADH + Dihydroxyacetone phosphate + Hydrogen Ion => NAD + Glycerol 3-phosphate; enzyme: Glycerol-3-phosphate dehydrogenase [NAD(+)], cytoplasmic (GPD1)
2. Anteisotridecanoyl-CoA + Glycerol 3-phosphate => Coenzyme A + LPA(a-13:0/0:0); enzyme: Glycerol-3-phosphate acyltransferase 1, mitochondrial (GPAM)
3. Isoheneicosanoyl-CoA + LPA(a-13:0/0:0) => Coenzyme A + PA(a-13:0/i-21:0); enzyme: 1-acyl-sn-glycerol-3-phosphate acyltransferase epsilon (AGPAT5)
4. Cytidine triphosphate + PA(a-13:0/i-21:0) => CDP-DG(a-13:0/i-21:0) + Pyrophosphate; enzyme: Phosphatidate cytidylyltransferase 2 (CDS2); EC 2.7.7.41
5. CDP-DG(a-13:0/i-21:0) + Glycerol 3-phosphate => Cytidine monophosphate + PGP(a-13:0/i-21:0); enzyme: CDP-diacylglycerol--glycerol-3-phosphate 3-phosphatidyltransferase, mitochondrial (PGS1); EC 2.7.8.5
6. PGP(a-13:0/i-21:0) + Water => PG(a-13:0/i-21:0) + Phosphate; enzyme: Phosphatidylglycerophosphatase and protein-tyrosine phosphatase 1 (PTPMT1)
7. PG(a-13:0/i-21:0) + CDP-DG(i-16:0/i-19:0) => Cytidine monophosphate + CL(a-13:0/i-21:0/i-16:0/i-19:0); enzyme: Cardiolipin synthase (CRLS1)

## Linked pathways
Glycolysis via Dihydroxyacetone phosphate

## References
PMID 16678169, PMID 21173190, PMID 22409430, PMID 18238778, PMID 16460752, PMID 24549054, PMID 7772607, PMID 14702039, PMID 17974005